Reactions with no subsystem in an organism or community that the file does not name (part 26 of 113)
Subsystem of modelKMX_BGL (edkerk/pcSecYeastSpecies), a genome-scale metabolic model of an organism or community that the file does not name. It holds 17128 reactions and 738 genes.

- GDP-alpha-D-mannose[Golgi] + KLMA 30276 M8[Golgi] -> GDP[Golgi] + KLMA 30276 M8 GNG G1[Golgi] in the Golgi. KLMA 30276 M8 GLNG Golgi N linked glycosylation I sec Och1p complex, no gene assigned.
- GDP-alpha-D-mannose[Golgi] + KLMA 30276 M8 GNG G1[Golgi] -> GDP[Golgi] + KLMA 30276 M8 GNG G2[Golgi] in the Golgi. KLMA 30276 M8 GLNG Golgi N linked glycosylation II sec MPOLI complex, no gene assigned.
- 7.8 GDP-alpha-D-mannose[Golgi] + KLMA 30276 M8 GNG G2[Golgi] -> 7.8 GDP[Golgi] + KLMA 30276 M8 GNG G3[Golgi] in the Golgi. KLMA 30276 M8 GLNG Golgi N linked glycosylation III sec MPoLII complex, no gene assigned.
- GDP-alpha-D-mannose[Golgi] + KLMA 30276 M8 GNG G3[Golgi] -> GDP[Golgi] + KLMA 30276 M8 GNG G4[Golgi] in the Golgi. KLMA 30276 M8 GLNG Golgi N linked glycosylation II sec Mnn1p Mnn2p Mnn5p complex, no gene assigned.
- KLMA 30276 M8 GNG G4[Golgi] -> KLMA 30276 M8 GNG G4 mature[Golgi] in the Golgi. KLMA_30276_M8_GNG_G4 Mature, no gene assigned.
- KLMA_30281_M9_misf -> KLMA_30281_M9_misf_G1 in the endoplasmic reticulum. KLMA 30281 M9 ERAD2B, no gene assigned.
- KLMA_30281_M9_misf_G3 -> KLMA_30281_M9_misf_G4 in the endoplasmic reticulum. KLMA 30281 M9 GPImisfoldII, no gene assigned.
- KLMA_30281_M9_misf_G4 -> KLMA_30281_M9_misf_G5 in the endoplasmic reticulum. KLMA_30281_M9_Survaliancecplx formation of misfoled protein_Yos9p_Hrd3p_Hrd1p_Usa1p_Der1p, no gene assigned.
- KLMA 30281 misfolding -> KLMA 30281 subunit in the cytoplasm. KLMA_30281_degradation_misfolding_c, no gene assigned.
- 656 ATP + 656 H2O + KLMA 30281 subunit -> 656 H+ + 656 ADP + 656 phosphate + 38 L-glycine + 47 L-serine + 38 L-glutamate + 21 L-glutamine + 22 L-aspartate + 29 L-alanine + 22 L-asparagine + 15 L-arginine + 34 L-threonine + 11 L-cysteine + 5 L-tryptophan + 8 L-methionine + 51 L-leucine + 38 L-valine + 18 L-isoleucine + 33 L-lysine + 31 L-proline + 12 L-histidine + 19 L-phenylalanine + 14 L-tyrosine in the cytoplasm. r_KLMA_30281_subunit_degradation, no gene assigned.
- KLMA_30281_M9_misf -> KLMA_30281_M9_misf2 in the endoplasmic reticulum. KLMA 30281 M9 cycle accumulation, no gene assigned.
- 3 GDP-alpha-D-mannose[Golgi] + KLMA 30281 M8[Golgi] -> 3 GDP[Golgi] + KLMA 30281 M8 GNG G1[Golgi] in the Golgi. KLMA 30281 M8 GLNG Golgi N linked glycosylation I sec Och1p complex, no gene assigned.
- 3 GDP-alpha-D-mannose[Golgi] + KLMA 30281 M8 GNG G1[Golgi] -> 3 GDP[Golgi] + KLMA 30281 M8 GNG G2[Golgi] in the Golgi. KLMA 30281 M8 GLNG Golgi N linked glycosylation II sec MPOLI complex, no gene assigned.
- 23.4 GDP-alpha-D-mannose[Golgi] + KLMA 30281 M8 GNG G2[Golgi] -> 23.4 GDP[Golgi] + KLMA 30281 M8 GNG G3[Golgi] in the Golgi. KLMA 30281 M8 GLNG Golgi N linked glycosylation III sec MPoLII complex, no gene assigned.
- 3 GDP-alpha-D-mannose[Golgi] + KLMA 30281 M8 GNG G3[Golgi] -> 3 GDP[Golgi] + KLMA 30281 M8 GNG G4[Golgi] in the Golgi. KLMA 30281 M8 GLNG Golgi N linked glycosylation II sec Mnn1p Mnn2p Mnn5p complex, no gene assigned.
- KLMA 30281 M8 GNG G4[Golgi] -> KLMA 30281 M8 GNG G4 mature[Golgi] in the Golgi. KLMA_30281_M8_GNG_G4 Mature, no gene assigned.
- KLMA 30281 M8 GNG G4 mature[Golgi] -> KLMA 30281 folding[Golgi] in the Golgi. KLMA 30281 M8 GNG G4 mature transportFromGolgiToOthercompartment, no gene assigned.
- KLMA 30292 peptide -> KLMA 30292 folding in the mitochondrion. KLMA_30292 folding into m, no gene assigned.
- KLMA 30292 folding -> KLMA 30292 misfolding in the mitochondrion. KLMA_30292 Misfolding, no gene assigned.
- KLMA 30292 misfolding -> KLMA 30292 subunit in the mitochondrion. KLMA_30292 Misfolding, no gene assigned.
- KLMA 30300 peptide -> KLMA 30300 folding in the nucleus. KLMA_30300 folding into n, no gene assigned.
- KLMA 30300 folding -> KLMA 30300 misfolding in the nucleus. KLMA_30300 Misfolding, no gene assigned.
- KLMA 30300 misfolding -> KLMA 30300 subunit in the nucleus. KLMA_30300 Misfolding, no gene assigned.
- KLMA_30302_M9_misf -> KLMA_30302_M9_misf_G1 in the endoplasmic reticulum. KLMA 30302 M9 ERAD2B, no gene assigned.
- KLMA_30302_M9_misf_G3 -> KLMA_30302_M9_misf_G4 in the endoplasmic reticulum. KLMA 30302 M9 GPImisfoldII, no gene assigned.
- KLMA_30302_M9_misf_G4 -> KLMA_30302_M9_misf_G5 in the endoplasmic reticulum. KLMA 30302 M9 sec Cue1p Ubc6p Ubc7p Hrd1p Hrd3p Der1p complex, no gene assigned.
- KLMA_30302_M9_misf_G4 -> KLMA_30302_M9_misf_G5 in the endoplasmic reticulum. KLMA 30302 M9 ERADM2 sec Cue1p Ubc6p Ubc7p Doa10p complex, no gene assigned.
- KLMA 30302 misfolding -> KLMA 30302 subunit in the cytoplasm. KLMA_30302_degradation_misfolding_c, no gene assigned.
- 1277 ATP + 1277 H2O + KLMA 30302 subunit -> 1277 H+ + 1277 ADP + 1277 phosphate + 58 L-glycine + 81 L-serine + 32 L-glutamate + 41 L-glutamine + 47 L-aspartate + 53 L-alanine + 45 L-asparagine + 30 L-arginine + 55 L-threonine + 19 L-cysteine + 21 L-tryptophan + 24 L-methionine + 124 L-leucine + 62 L-valine + 89 L-isoleucine + 43 L-lysine + 37 L-proline + 22 L-histidine + 68 L-phenylalanine + 33 L-tyrosine in the cytoplasm. r_KLMA_30302_subunit_degradation, no gene assigned.
- KLMA_30302_M9_misf -> KLMA_30302_M9_misf2 in the endoplasmic reticulum. KLMA 30302 M9 cycle accumulation, no gene assigned.
- 3 GDP-alpha-D-mannose[Golgi] + KLMA 30302 M8[Golgi] -> 3 GDP[Golgi] + KLMA 30302 M8 GNG G1[Golgi] in the Golgi. KLMA 30302 M8 GLNG Golgi N linked glycosylation I sec Och1p complex, no gene assigned.
- 3 GDP-alpha-D-mannose[Golgi] + KLMA 30302 M8 GNG G1[Golgi] -> 3 GDP[Golgi] + KLMA 30302 M8 GNG G2[Golgi] in the Golgi. KLMA 30302 M8 GLNG Golgi N linked glycosylation II sec MPOLI complex, no gene assigned.
- 23.4 GDP-alpha-D-mannose[Golgi] + KLMA 30302 M8 GNG G2[Golgi] -> 23.4 GDP[Golgi] + KLMA 30302 M8 GNG G3[Golgi] in the Golgi. KLMA 30302 M8 GLNG Golgi N linked glycosylation III sec MPoLII complex, no gene assigned.
- 3 GDP-alpha-D-mannose[Golgi] + KLMA 30302 M8 GNG G3[Golgi] -> 3 GDP[Golgi] + KLMA 30302 M8 GNG G4[Golgi] in the Golgi. KLMA 30302 M8 GLNG Golgi N linked glycosylation II sec Mnn1p Mnn2p Mnn5p complex, no gene assigned.
- KLMA 30302 M8 GNG G4[Golgi] -> KLMA 30302 M8 GNG G4 mature[Golgi] in the Golgi. KLMA_30302_M8_GNG_G4 Mature, no gene assigned.
- KLMA_30305_M9_misf -> KLMA_30305_M9_misf_G1 in the endoplasmic reticulum. KLMA 30305 M9 ERAD2B, no gene assigned.
- KLMA_30305_M9_misf_G3 -> KLMA_30305_M9_misf_G4 in the endoplasmic reticulum. KLMA 30305 M9 GPImisfoldII, no gene assigned.
- KLMA_30305_M9_misf_G4 -> KLMA_30305_M9_misf_G5 in the endoplasmic reticulum. KLMA_30305_M9_Survaliancecplx formation of misfoled protein_Yos9p_Hrd3p_Hrd1p_Usa1p_Der1p, no gene assigned.
- KLMA 30305 misfolding -> KLMA 30305 subunit in the cytoplasm. KLMA_30305_degradation_misfolding_c, no gene assigned.
- 915 ATP + 915 H2O + KLMA 30305 subunit -> 915 H+ + 915 ADP + 915 phosphate + 49 L-glycine + 60 L-serine + 27 L-glutamate + 14 L-glutamine + 26 L-aspartate + 78 L-alanine + 19 L-asparagine + 21 L-arginine + 49 L-threonine + 10 L-cysteine + 13 L-tryptophan + 24 L-methionine + 66 L-leucine + 61 L-valine + 61 L-isoleucine + 27 L-lysine + 25 L-proline + 7 L-histidine + 34 L-phenylalanine + 34 L-tyrosine in the cytoplasm. r_KLMA_30305_subunit_degradation, no gene assigned.
- KLMA_30305_M9_misf -> KLMA_30305_M9_misf2 in the endoplasmic reticulum. KLMA 30305 M9 cycle accumulation, no gene assigned.
- 2 GDP-alpha-D-mannose[Golgi] + KLMA 30305 M8[Golgi] -> 2 GDP[Golgi] + KLMA 30305 M8 GNG G1[Golgi] in the Golgi. KLMA 30305 M8 GLNG Golgi N linked glycosylation I sec Och1p complex, no gene assigned.
- 2 GDP-alpha-D-mannose[Golgi] + KLMA 30305 M8 GNG G1[Golgi] -> 2 GDP[Golgi] + KLMA 30305 M8 GNG G2[Golgi] in the Golgi. KLMA 30305 M8 GLNG Golgi N linked glycosylation II sec MPOLI complex, no gene assigned.
- 15.6 GDP-alpha-D-mannose[Golgi] + KLMA 30305 M8 GNG G2[Golgi] -> 15.6 GDP[Golgi] + KLMA 30305 M8 GNG G3[Golgi] in the Golgi. KLMA 30305 M8 GLNG Golgi N linked glycosylation III sec MPoLII complex, no gene assigned.
- 2 GDP-alpha-D-mannose[Golgi] + KLMA 30305 M8 GNG G3[Golgi] -> 2 GDP[Golgi] + KLMA 30305 M8 GNG G4[Golgi] in the Golgi. KLMA 30305 M8 GLNG Golgi N linked glycosylation II sec Mnn1p Mnn2p Mnn5p complex, no gene assigned.
- KLMA 30305 M8 GNG G4[Golgi] -> KLMA 30305 M8 GNG G4 mature[Golgi] in the Golgi. KLMA_30305_M8_GNG_G4 Mature, no gene assigned.
- KLMA_30310_misf -> KLMA_30310_misf_G1 in the endoplasmic reticulum. KLMA_30310_ERAD2B, no gene assigned.
- KLMA_30310_misf_G1 -> KLMA_30310_misf_G2 in the endoplasmic reticulum. KLMA_30310_ER no real function3, no gene assigned.
- KLMA_30310_misf_G2 -> KLMA_30310_misf_G3 in the endoplasmic reticulum. KLMA_30310_ER no real function4, no gene assigned.
- KLMA_30310_misf_G3 -> KLMA_30310_misf_G4 in the endoplasmic reticulum. KLMA 30310 GPImisfoldII, no gene assigned.
- KLMA_30310_misf_G4 -> KLMA_30310_misf_G5 in the endoplasmic reticulum. KLMA_30310_Survaliancecplx formation of misfoled protein_Yos9p_Hrd3p_Hrd1p_Usa1p_Der1p, no gene assigned.
- KLMA 30310 misf G6 -> KLMA 30310 misfolding in the cytoplasm. KLMA 30310 ERAD sec Dsk2p Rad23p Uba1p complex, no gene assigned.
- KLMA 30310 misfolding -> KLMA 30310 subunit in the cytoplasm. KLMA_30310_degradation_misfolding_c, no gene assigned.
- 640 ATP + 640 H2O + KLMA 30310 subunit -> 640 H+ + 640 ADP + 640 phosphate + 48 L-glycine + 36 L-serine + 12 L-glutamate + 10 L-glutamine + 18 L-aspartate + 42 L-alanine + 18 L-asparagine + 19 L-arginine + 28 L-threonine + 11 L-cysteine + 10 L-tryptophan + 12 L-methionine + 60 L-leucine + 37 L-valine + 40 L-isoleucine + 22 L-lysine + 19 L-proline + 5 L-histidine + 28 L-phenylalanine + 19 L-tyrosine in the cytoplasm. r_KLMA_30310_subunit_degradation, no gene assigned.
- KLMA_30310_misf -> KLMA_30310_misf2 in the endoplasmic reticulum. KLMA_30310_cycle_accumulation, no gene assigned.
- KLMA_30310[Golgi] -> KLMA 30310 mature[Golgi] in the Golgi. KLMA_30310 Mature, no gene assigned.
- KLMA 30312 peptide -> KLMA 30312 folding in the mitochondrion. KLMA_30312 folding into m, no gene assigned.
- KLMA 30312 folding -> KLMA 30312 misfolding in the mitochondrion. KLMA_30312 Misfolding, no gene assigned.
- KLMA 30312 misfolding -> KLMA 30312 subunit in the mitochondrion. KLMA_30312 Misfolding, no gene assigned.
- KLMA 30325 peptide -> KLMA 30325 folding in the peroxisome. KLMA_30325 folding into p, no gene assigned.
- KLMA 30325 folding -> KLMA 30325 misfolding in the peroxisome. KLMA_30325 Misfolding, no gene assigned.
- KLMA 30325 misfolding -> KLMA 30325 subunit in the peroxisome. KLMA_30325 Misfolding, no gene assigned.
- KLMA_30327_misf -> KLMA_30327_misf_G1 in the endoplasmic reticulum. KLMA_30327_ERAD2B, no gene assigned.
- KLMA_30327_misf_G1 -> KLMA_30327_misf_G2 in the endoplasmic reticulum. KLMA_30327_ER no real function3, no gene assigned.
- KLMA_30327_misf_G2 -> KLMA_30327_misf_G3 in the endoplasmic reticulum. KLMA_30327_ER no real function4, no gene assigned.
- KLMA_30327_misf_G3 -> KLMA_30327_misf_G4 in the endoplasmic reticulum. KLMA 30327 GPImisfoldII, no gene assigned.
- KLMA_30327_misf_G4 -> KLMA_30327_misf_G5 in the endoplasmic reticulum. KLMA 30327 sec Cue1p Ubc6p Ubc7p Hrd1p Hrd3p Der1p complex, no gene assigned.
- KLMA_30327_misf_G4 -> KLMA_30327_misf_G5 in the endoplasmic reticulum. KLMA_30327_ERADM2_sec_Cue1p_Ubc6p_Ubc7p_Doa10p_complex, no gene assigned.
- KLMA 30327 misf G6 -> KLMA 30327 misfolding in the cytoplasm. KLMA 30327 ERAD sec Dsk2p Rad23p Uba1p complex, no gene assigned.
- KLMA 30327 misfolding -> KLMA 30327 subunit in the cytoplasm. KLMA_30327_degradation_misfolding_c, no gene assigned.
- 932 ATP + 932 H2O + KLMA 30327 subunit -> 932 H+ + 932 ADP + 932 phosphate + 35 L-glycine + 57 L-serine + 40 L-glutamate + 19 L-glutamine + 39 L-aspartate + 48 L-alanine + 32 L-asparagine + 42 L-arginine + 38 L-threonine + 8 L-cysteine + 6 L-tryptophan + 16 L-methionine + 68 L-leucine + 57 L-valine + 55 L-isoleucine + 53 L-lysine + 37 L-proline + 19 L-histidine + 30 L-phenylalanine + 19 L-tyrosine in the cytoplasm. r_KLMA_30327_subunit_degradation, no gene assigned.
- KLMA_30327_misf -> KLMA_30327_misf2 in the endoplasmic reticulum. KLMA_30327_cycle_accumulation, no gene assigned.
- KLMA_30327[Golgi] -> KLMA 30327 mature[Golgi] in the Golgi. KLMA_30327 Mature, no gene assigned.
- KLMA_30327_mature -> KLMA_30327_folding in the endoplasmic reticulum. KLMA_30327_mature_GLER3_final demand, no gene assigned.
- KLMA_30348_misf -> KLMA_30348_misf_G1 in the endoplasmic reticulum. KLMA_30348_ERAD2B, no gene assigned.
- KLMA_30348_misf_G1 -> KLMA_30348_misf_G2 in the endoplasmic reticulum. KLMA_30348_ER no real function3, no gene assigned.
- KLMA_30348_misf_G2 -> KLMA_30348_misf_G3 in the endoplasmic reticulum. KLMA_30348_ER no real function4, no gene assigned.
- KLMA_30348_misf_G3 -> KLMA_30348_misf_G4 in the endoplasmic reticulum. KLMA 30348 GPImisfoldII, no gene assigned.
- KLMA_30348_misf_G4 -> KLMA_30348_misf_G5 in the endoplasmic reticulum. KLMA 30348 sec Cue1p Ubc6p Ubc7p Hrd1p Hrd3p Der1p complex, no gene assigned.
- KLMA_30348_misf_G4 -> KLMA_30348_misf_G5 in the endoplasmic reticulum. KLMA_30348_ERADM2_sec_Cue1p_Ubc6p_Ubc7p_Doa10p_complex, no gene assigned.
- KLMA 30348 misf G6 -> KLMA 30348 misfolding in the cytoplasm. KLMA 30348 ERAD sec Dsk2p Rad23p Uba1p complex, no gene assigned.
- KLMA 30348 misfolding -> KLMA 30348 subunit in the cytoplasm. KLMA_30348_degradation_misfolding_c, no gene assigned.
- 401 ATP + 401 H2O + KLMA 30348 subunit -> 401 H+ + 401 ADP + 401 phosphate + 27 L-glycine + 16 L-serine + 16 L-glutamate + 9 L-glutamine + 7 L-aspartate + 35 L-alanine + 12 L-asparagine + 13 L-arginine + 14 L-threonine + 6 L-cysteine + 6 L-tryptophan + 13 L-methionine + 25 L-leucine + 23 L-valine + 20 L-isoleucine + 9 L-lysine + 19 L-proline + 8 L-histidine + 21 L-phenylalanine + 11 L-tyrosine in the cytoplasm. r_KLMA_30348_subunit_degradation, no gene assigned.
- KLMA_30348_misf -> KLMA_30348_misf2 in the endoplasmic reticulum. KLMA_30348_cycle_accumulation, no gene assigned.
- KLMA_30348[Golgi] -> KLMA 30348 mature[Golgi] in the Golgi. KLMA_30348 Mature, no gene assigned.
- KLMA_30349_OG_M1_M9_misf -> KLMA_30349_OG_M1_M9_misf_G1 in the endoplasmic reticulum. KLMA 30349 OG M1 M9 ERAD2B, no gene assigned.
- KLMA_30349_OG_M1_M9_misf_G3 -> KLMA_30349_OG_M1_M9_misf_G4 in the endoplasmic reticulum. KLMA 30349 OG M1 M9 GPImisfoldII, no gene assigned.
- KLMA_30349_OG_M1_M9_misf_G4 -> KLMA_30349_OG_M1_M9_misf_G5 in the endoplasmic reticulum. KLMA_30349_OG_M1_M9_Survaliancecplx formation of misfoled protein_Yos9p_Hrd3p_Hrd1p_Usa1p_Der1p, no gene assigned.
- KLMA 30349 misfolding -> KLMA 30349 subunit in the cytoplasm. KLMA_30349_degradation_misfolding_c, no gene assigned.
- 566 ATP + 566 H2O + KLMA 30349 subunit -> 566 H+ + 566 ADP + 566 phosphate + 24 L-glycine + 28 L-serine + 31 L-glutamate + 12 L-glutamine + 33 L-aspartate + 21 L-alanine + 25 L-asparagine + 17 L-arginine + 23 L-threonine + 8 L-cysteine + 11 L-tryptophan + 5 L-methionine + 23 L-leucine + 21 L-valine + 23 L-isoleucine + 32 L-lysine + 29 L-proline + 12 L-histidine + 33 L-phenylalanine + 26 L-tyrosine in the cytoplasm. r_KLMA_30349_subunit_degradation, no gene assigned.
- KLMA_30349_OG_M1_M9_misf -> KLMA_30349_OG_M1_M9_misf2 in the endoplasmic reticulum. KLMA 30349 OG M1 M9 cycle accumulation, no gene assigned.
- GDP-alpha-D-mannose[Golgi] + KLMA 30349 OG M1 M8[Golgi] -> GDP[Golgi] + KLMA 30349 OG M1 M8 GNG G1[Golgi] in the Golgi. KLMA 30349 OG M1 M8 GLNG Golgi N linked glycosylation I sec Och1p complex, no gene assigned.
- GDP-alpha-D-mannose[Golgi] + KLMA 30349 OG M1 M8 GNG G1[Golgi] -> GDP[Golgi] + KLMA 30349 OG M1 M8 GNG G2[Golgi] in the Golgi. KLMA 30349 OG M1 M8 GLNG Golgi N linked glycosylation II sec MPOLI complex, no gene assigned.
- 7.8 GDP-alpha-D-mannose[Golgi] + KLMA 30349 OG M1 M8 GNG G2[Golgi] -> 7.8 GDP[Golgi] + KLMA 30349 OG M1 M8 GNG G3[Golgi] in the Golgi. KLMA 30349 OG M1 M8 GLNG Golgi N linked glycosylation III sec MPoLII complex, no gene assigned.
- GDP-alpha-D-mannose[Golgi] + KLMA 30349 OG M1 M8 GNG G3[Golgi] -> GDP[Golgi] + KLMA 30349 OG M1 M8 GNG G4[Golgi] in the Golgi. KLMA 30349 OG M1 M8 GLNG Golgi N linked glycosylation II sec Mnn1p Mnn2p Mnn5p complex, no gene assigned.
- 6 GDP-alpha-D-mannose[Golgi] + KLMA 30349 OG M1 M8 GNG G4[Golgi] -> 6 GDP[Golgi] + KLMA 30349 OG M1 M8 GNG G4 GOG G1[Golgi] in the Golgi. KLMA 30349 OG M1 M8 GNG G4 GLOG Golgi O linked manosylation I sec Kre2p ktr1p ktr3p complex, no gene assigned.
- 4 GDP-alpha-D-mannose[Golgi] + KLMA 30349 OG M1 M8 GNG G4 GOG G1[Golgi] -> 4 GDP[Golgi] + KLMA 30349 OG M1 M8 GNG G4 GOG G2[Golgi] in the Golgi. KLMA 30349 OG M1 M8 GNG G4 GLOG Golgi O linked manosylation II sec Mnn1p complex, no gene assigned.
- KLMA 30349 OG M1 M8 GNG G4 GOG G2[Golgi] -> KLMA 30349 OG M1 M8 GNG G4 GOG G2 mature[Golgi] in the Golgi. KLMA_30349_OG_M1_M8_GNG_G4_GOG_G2 Mature, no gene assigned.
- KLMA 30349 OG M1 M8 GNG G4 GOG G2 mature[Golgi] -> KLMA 30349 folding[Golgi] in the Golgi. KLMA 30349 OG M1 M8 GNG G4 GOG G2 mature transportFromGolgiToOthercompartment, no gene assigned.
- KLMA_30352_misf -> KLMA_30352_misf_G1 in the endoplasmic reticulum. KLMA_30352_ERAD2B, no gene assigned.
- KLMA_30352_misf_G1 -> KLMA_30352_misf_G2 in the endoplasmic reticulum. KLMA_30352_ER no real function3, no gene assigned.
- KLMA_30352_misf_G2 -> KLMA_30352_misf_G3 in the endoplasmic reticulum. KLMA_30352_ER no real function4, no gene assigned.
- KLMA_30352_misf_G3 -> KLMA_30352_misf_G4 in the endoplasmic reticulum. KLMA 30352 GPImisfoldII, no gene assigned.
- KLMA_30352_misf_G4 -> KLMA_30352_misf_G5 in the endoplasmic reticulum. KLMA_30352_Survaliancecplx formation of misfoled protein_Yos9p_Hrd3p_Hrd1p_Usa1p_Der1p, no gene assigned.
- KLMA 30352 misf G6 -> KLMA 30352 misfolding in the cytoplasm. KLMA 30352 ERAD sec Dsk2p Rad23p Uba1p complex, no gene assigned.
- KLMA 30352 misfolding -> KLMA 30352 subunit in the cytoplasm. KLMA_30352_degradation_misfolding_c, no gene assigned.
- 1075 ATP + 1075 H2O + KLMA 30352 subunit -> 1075 H+ + 1075 ADP + 1075 phosphate + 55 L-glycine + 89 L-serine + 30 L-glutamate + 20 L-glutamine + 43 L-aspartate + 41 L-alanine + 57 L-asparagine + 45 L-arginine + 39 L-threonine + 15 L-cysteine + 8 L-tryptophan + 18 L-methionine + 77 L-leucine + 53 L-valine + 75 L-isoleucine + 34 L-lysine + 27 L-proline + 9 L-histidine + 57 L-phenylalanine + 36 L-tyrosine in the cytoplasm. r_KLMA_30352_subunit_degradation, no gene assigned.
- KLMA_30352_misf -> KLMA_30352_misf2 in the endoplasmic reticulum. KLMA_30352_cycle_accumulation, no gene assigned.
- KLMA_30352[Golgi] -> KLMA 30352 mature[Golgi] in the Golgi. KLMA_30352 Mature, no gene assigned.
- KLMA_30357_M9_misf -> KLMA_30357_M9_misf_G1 in the endoplasmic reticulum. KLMA 30357 M9 ERAD2B, no gene assigned.
- KLMA_30357_M9_misf_G3 -> KLMA_30357_M9_misf_G4 in the endoplasmic reticulum. KLMA 30357 M9 GPImisfoldII, no gene assigned.
- KLMA_30357_M9_misf_G4 -> KLMA_30357_M9_misf_G5 in the endoplasmic reticulum. KLMA 30357 M9 sec Cue1p Ubc6p Ubc7p Hrd1p Hrd3p Der1p complex, no gene assigned.
- KLMA_30357_M9_misf_G4 -> KLMA_30357_M9_misf_G5 in the endoplasmic reticulum. KLMA 30357 M9 ERADM2 sec Cue1p Ubc6p Ubc7p Doa10p complex, no gene assigned.
- KLMA 30357 misfolding -> KLMA 30357 subunit in the cytoplasm. KLMA_30357_degradation_misfolding_c, no gene assigned.
- 422 ATP + 422 H2O + KLMA 30357 subunit -> 422 H+ + 422 ADP + 422 phosphate + 22 L-glycine + 30 L-serine + 15 L-glutamate + 7 L-glutamine + 9 L-aspartate + 29 L-alanine + 16 L-asparagine + 13 L-arginine + 21 L-threonine + 3 L-cysteine + 3 L-tryptophan + 5 L-methionine + 36 L-leucine + 23 L-valine + 24 L-isoleucine + 29 L-lysine + 11 L-proline + 4 L-histidine + 15 L-phenylalanine + 11 L-tyrosine in the cytoplasm. r_KLMA_30357_subunit_degradation, no gene assigned.
- KLMA_30357_M9_misf -> KLMA_30357_M9_misf2 in the endoplasmic reticulum. KLMA 30357 M9 cycle accumulation, no gene assigned.
- GDP-alpha-D-mannose[Golgi] + KLMA 30357 M8[Golgi] -> GDP[Golgi] + KLMA 30357 M8 GNG G1[Golgi] in the Golgi. KLMA 30357 M8 GLNG Golgi N linked glycosylation I sec Och1p complex, no gene assigned.
- GDP-alpha-D-mannose[Golgi] + KLMA 30357 M8 GNG G1[Golgi] -> GDP[Golgi] + KLMA 30357 M8 GNG G2[Golgi] in the Golgi. KLMA 30357 M8 GLNG Golgi N linked glycosylation II sec MPOLI complex, no gene assigned.
- 7.8 GDP-alpha-D-mannose[Golgi] + KLMA 30357 M8 GNG G2[Golgi] -> 7.8 GDP[Golgi] + KLMA 30357 M8 GNG G3[Golgi] in the Golgi. KLMA 30357 M8 GLNG Golgi N linked glycosylation III sec MPoLII complex, no gene assigned.
- GDP-alpha-D-mannose[Golgi] + KLMA 30357 M8 GNG G3[Golgi] -> GDP[Golgi] + KLMA 30357 M8 GNG G4[Golgi] in the Golgi. KLMA 30357 M8 GLNG Golgi N linked glycosylation II sec Mnn1p Mnn2p Mnn5p complex, no gene assigned.
- KLMA 30357 M8 GNG G4[Golgi] -> KLMA 30357 M8 GNG G4 mature[Golgi] in the Golgi. KLMA_30357_M8_GNG_G4 Mature, no gene assigned.
- KLMA_30378_OG_M1_M9_misf -> KLMA_30378_OG_M1_M9_misf_G1 in the endoplasmic reticulum. KLMA 30378 OG M1 M9 ERAD2B, no gene assigned.
- KLMA_30378_OG_M1_M9_misf_G3 -> KLMA_30378_OG_M1_M9_misf_G4 in the endoplasmic reticulum. KLMA 30378 OG M1 M9 GPImisfoldII, no gene assigned.
- KLMA_30378_OG_M1_M9_misf_G4 -> KLMA_30378_OG_M1_M9_misf_G5 in the endoplasmic reticulum. KLMA_30378_OG_M1_M9_Survaliancecplx formation of misfoled protein_Yos9p_Hrd3p_Hrd1p_Usa1p_Der1p, no gene assigned.
- KLMA 30378 misfolding -> KLMA 30378 subunit in the cytoplasm. KLMA_30378_degradation_misfolding_c, no gene assigned.
- 967 ATP + 967 H2O + KLMA 30378 subunit -> 967 H+ + 967 ADP + 967 phosphate + 47 L-glycine + 65 L-serine + 33 L-glutamate + 13 L-glutamine + 41 L-aspartate + 61 L-alanine + 21 L-asparagine + 28 L-arginine + 40 L-threonine + 4 L-cysteine + 20 L-tryptophan + 20 L-methionine + 67 L-leucine + 53 L-valine + 56 L-isoleucine + 40 L-lysine + 26 L-proline + 13 L-histidine + 55 L-phenylalanine + 42 L-tyrosine in the cytoplasm. r_KLMA_30378_subunit_degradation, no gene assigned.
- KLMA_30378_OG_M1_M9_misf -> KLMA_30378_OG_M1_M9_misf2 in the endoplasmic reticulum. KLMA 30378 OG M1 M9 cycle accumulation, no gene assigned.
- 2 GDP-alpha-D-mannose[Golgi] + KLMA 30378 OG M1 M8[Golgi] -> 2 GDP[Golgi] + KLMA 30378 OG M1 M8 GNG G1[Golgi] in the Golgi. KLMA 30378 OG M1 M8 GLNG Golgi N linked glycosylation I sec Och1p complex, no gene assigned.
- 2 GDP-alpha-D-mannose[Golgi] + KLMA 30378 OG M1 M8 GNG G1[Golgi] -> 2 GDP[Golgi] + KLMA 30378 OG M1 M8 GNG G2[Golgi] in the Golgi. KLMA 30378 OG M1 M8 GLNG Golgi N linked glycosylation II sec MPOLI complex, no gene assigned.
- 15.6 GDP-alpha-D-mannose[Golgi] + KLMA 30378 OG M1 M8 GNG G2[Golgi] -> 15.6 GDP[Golgi] + KLMA 30378 OG M1 M8 GNG G3[Golgi] in the Golgi. KLMA 30378 OG M1 M8 GLNG Golgi N linked glycosylation III sec MPoLII complex, no gene assigned.
- 2 GDP-alpha-D-mannose[Golgi] + KLMA 30378 OG M1 M8 GNG G3[Golgi] -> 2 GDP[Golgi] + KLMA 30378 OG M1 M8 GNG G4[Golgi] in the Golgi. KLMA 30378 OG M1 M8 GLNG Golgi N linked glycosylation II sec Mnn1p Mnn2p Mnn5p complex, no gene assigned.
- 3 GDP-alpha-D-mannose[Golgi] + KLMA 30378 OG M1 M8 GNG G4[Golgi] -> 3 GDP[Golgi] + KLMA 30378 OG M1 M8 GNG G4 GOG G1[Golgi] in the Golgi. KLMA 30378 OG M1 M8 GNG G4 GLOG Golgi O linked manosylation I sec Kre2p ktr1p ktr3p complex, no gene assigned.
- 2 GDP-alpha-D-mannose[Golgi] + KLMA 30378 OG M1 M8 GNG G4 GOG G1[Golgi] -> 2 GDP[Golgi] + KLMA 30378 OG M1 M8 GNG G4 GOG G2[Golgi] in the Golgi. KLMA 30378 OG M1 M8 GNG G4 GLOG Golgi O linked manosylation II sec Mnn1p complex, no gene assigned.
- KLMA 30378 OG M1 M8 GNG G4 GOG G2[Golgi] -> KLMA 30378 OG M1 M8 GNG G4 GOG G2 mature[Golgi] in the Golgi. KLMA_30378_OG_M1_M8_GNG_G4_GOG_G2 Mature, no gene assigned.
- KLMA_30412_misf -> KLMA_30412_misf_G1 in the endoplasmic reticulum. KLMA_30412_ERAD2B, no gene assigned.
- KLMA_30412_misf_G1 -> KLMA_30412_misf_G2 in the endoplasmic reticulum. KLMA_30412_ER no real function3, no gene assigned.
- KLMA_30412_misf_G2 -> KLMA_30412_misf_G3 in the endoplasmic reticulum. KLMA_30412_ER no real function4, no gene assigned.
- KLMA_30412_misf_G3 -> KLMA_30412_misf_G4 in the endoplasmic reticulum. KLMA 30412 GPImisfoldII, no gene assigned.
- KLMA_30412_misf_G4 -> KLMA_30412_misf_G5 in the endoplasmic reticulum. KLMA_30412_Survaliancecplx formation of misfoled protein_Yos9p_Hrd3p_Hrd1p_Usa1p_Der1p, no gene assigned.
- KLMA 30412 misf G6 -> KLMA 30412 misfolding in the cytoplasm. KLMA 30412 ERAD sec Dsk2p Rad23p Uba1p complex, no gene assigned.
- KLMA 30412 misfolding -> KLMA 30412 subunit in the cytoplasm. KLMA_30412_degradation_misfolding_c, no gene assigned.
- 356 ATP + 356 H2O + KLMA 30412 subunit -> 356 H+ + 356 ADP + 356 phosphate + 14 L-glycine + 27 L-serine + 11 L-glutamate + 5 L-glutamine + 13 L-aspartate + 14 L-alanine + 9 L-asparagine + 14 L-arginine + 16 L-threonine + 3 L-cysteine + 7 L-tryptophan + 3 L-methionine + 41 L-leucine + 17 L-valine + 20 L-isoleucine + 5 L-lysine + 15 L-proline + 8 L-histidine + 19 L-phenylalanine + 14 L-tyrosine in the cytoplasm. r_KLMA_30412_subunit_degradation, no gene assigned.
- KLMA_30412_misf -> KLMA_30412_misf2 in the endoplasmic reticulum. KLMA_30412_cycle_accumulation, no gene assigned.
- KLMA_30412[Golgi] -> KLMA 30412 mature[Golgi] in the Golgi. KLMA_30412 Mature, no gene assigned.
- KLMA_30418_misf -> KLMA_30418_misf_G1 in the endoplasmic reticulum. KLMA_30418_ERAD2B, no gene assigned.
- KLMA_30418_misf_G1 -> KLMA_30418_misf_G2 in the endoplasmic reticulum. KLMA_30418_ER no real function3, no gene assigned.
- KLMA_30418_misf_G2 -> KLMA_30418_misf_G3 in the endoplasmic reticulum. KLMA_30418_ER no real function4, no gene assigned.
- KLMA_30418_misf_G3 -> KLMA_30418_misf_G4 in the endoplasmic reticulum. KLMA 30418 GPImisfoldII, no gene assigned.
- KLMA_30418_misf_G4 -> KLMA_30418_misf_G5 in the endoplasmic reticulum. KLMA_30418_Survaliancecplx formation of misfoled protein_Yos9p_Hrd3p_Hrd1p_Usa1p_Der1p, no gene assigned.
- KLMA 30418 misf G6 -> KLMA 30418 misfolding in the cytoplasm. KLMA 30418 ERAD sec Dsk2p Rad23p Uba1p complex, no gene assigned.
- KLMA 30418 misfolding -> KLMA 30418 subunit in the cytoplasm. KLMA_30418_degradation_misfolding_c, no gene assigned.
- 676 ATP + 676 H2O + KLMA 30418 subunit -> 676 H+ + 676 ADP + 676 phosphate + 28 L-glycine + 33 L-serine + 20 L-glutamate + 30 L-glutamine + 29 L-aspartate + 38 L-alanine + 21 L-asparagine + 24 L-arginine + 34 L-threonine + 7 L-cysteine + 12 L-tryptophan + 10 L-methionine + 48 L-leucine + 38 L-valine + 38 L-isoleucine + 26 L-lysine + 18 L-proline + 22 L-histidine + 26 L-phenylalanine + 19 L-tyrosine in the cytoplasm. r_KLMA_30418_subunit_degradation, no gene assigned.
- KLMA_30418_misf -> KLMA_30418_misf2 in the endoplasmic reticulum. KLMA_30418_cycle_accumulation, no gene assigned.
- KLMA_30418[Golgi] -> KLMA 30418 mature[Golgi] in the Golgi. KLMA_30418 Mature, no gene assigned.
- KLMA_30421_misf -> KLMA_30421_misf_G1 in the endoplasmic reticulum. KLMA_30421_ERAD2B, no gene assigned.
- KLMA_30421_misf_G1 -> KLMA_30421_misf_G2 in the endoplasmic reticulum. KLMA_30421_ER no real function3, no gene assigned.
- KLMA_30421_misf_G2 -> KLMA_30421_misf_G3 in the endoplasmic reticulum. KLMA_30421_ER no real function4, no gene assigned.
- KLMA_30421_misf_G3 -> KLMA_30421_misf_G4 in the endoplasmic reticulum. KLMA 30421 GPImisfoldII, no gene assigned.
- KLMA_30421_misf_G4 -> KLMA_30421_misf_G5 in the endoplasmic reticulum. KLMA 30421 sec Cue1p Ubc6p Ubc7p Hrd1p Hrd3p Der1p complex, no gene assigned.
- KLMA_30421_misf_G4 -> KLMA_30421_misf_G5 in the endoplasmic reticulum. KLMA_30421_ERADM2_sec_Cue1p_Ubc6p_Ubc7p_Doa10p_complex, no gene assigned.
- KLMA 30421 misf G6 -> KLMA 30421 misfolding in the cytoplasm. KLMA 30421 ERAD sec Dsk2p Rad23p Uba1p complex, no gene assigned.
- KLMA 30421 misfolding -> KLMA 30421 subunit in the cytoplasm. KLMA_30421_degradation_misfolding_c, no gene assigned.
- 832 ATP + 832 H2O + KLMA 30421 subunit -> 832 H+ + 832 ADP + 832 phosphate + 48 L-glycine + 53 L-serine + 34 L-glutamate + 27 L-glutamine + 25 L-aspartate + 49 L-alanine + 41 L-asparagine + 18 L-arginine + 27 L-threonine + 13 L-cysteine + 8 L-tryptophan + 14 L-methionine + 60 L-leucine + 60 L-valine + 35 L-isoleucine + 37 L-lysine + 28 L-proline + 11 L-histidine + 30 L-phenylalanine + 23 L-tyrosine in the cytoplasm. r_KLMA_30421_subunit_degradation, no gene assigned.
- KLMA_30421_misf -> KLMA_30421_misf2 in the endoplasmic reticulum. KLMA_30421_cycle_accumulation, no gene assigned.
- KLMA_30421[Golgi] -> KLMA 30421 mature[Golgi] in the Golgi. KLMA_30421 Mature, no gene assigned.
- KLMA_30421_mature -> KLMA_30421_folding in the endoplasmic reticulum. KLMA_30421_mature_GLER3_final demand, no gene assigned.
- KLMA 30424 peptide -> KLMA 30424 folding in the mitochondrion. KLMA_30424 folding into m, no gene assigned.
- KLMA 30424 folding -> KLMA 30424 misfolding in the mitochondrion. KLMA_30424 Misfolding, no gene assigned.
- KLMA 30424 misfolding -> KLMA 30424 subunit in the mitochondrion. KLMA_30424 Misfolding, no gene assigned.
- KLMA_30426_misf -> KLMA_30426_misf_G1 in the endoplasmic reticulum. KLMA_30426_ERAD2B, no gene assigned.
- KLMA_30426_misf_G1 -> KLMA_30426_misf_G2 in the endoplasmic reticulum. KLMA_30426_ER no real function3, no gene assigned.
- KLMA_30426_misf_G2 -> KLMA_30426_misf_G3 in the endoplasmic reticulum. KLMA_30426_ER no real function4, no gene assigned.
- KLMA_30426_misf_G3 -> KLMA_30426_misf_G4 in the endoplasmic reticulum. KLMA 30426 GPImisfoldII, no gene assigned.
- KLMA_30426_misf_G4 -> KLMA_30426_misf_G5 in the endoplasmic reticulum. KLMA 30426 sec Cue1p Ubc6p Ubc7p Hrd1p Hrd3p Der1p complex, no gene assigned.
- KLMA_30426_misf_G4 -> KLMA_30426_misf_G5 in the endoplasmic reticulum. KLMA_30426_ERADM2_sec_Cue1p_Ubc6p_Ubc7p_Doa10p_complex, no gene assigned.
- KLMA 30426 misf G6 -> KLMA 30426 misfolding in the cytoplasm. KLMA 30426 ERAD sec Dsk2p Rad23p Uba1p complex, no gene assigned.
- KLMA 30426 misfolding -> KLMA 30426 subunit in the cytoplasm. KLMA_30426_degradation_misfolding_c, no gene assigned.
- 751 ATP + 751 H2O + KLMA 30426 subunit -> 751 H+ + 751 ADP + 751 phosphate + 49 L-glycine + 46 L-serine + 32 L-glutamate + 17 L-glutamine + 29 L-aspartate + 31 L-alanine + 14 L-asparagine + 17 L-arginine + 30 L-threonine + 11 L-cysteine + 6 L-tryptophan + 12 L-methionine + 64 L-leucine + 39 L-valine + 36 L-isoleucine + 48 L-lysine + 26 L-proline + 15 L-histidine + 28 L-phenylalanine + 29 L-tyrosine in the cytoplasm. r_KLMA_30426_subunit_degradation, no gene assigned.
- KLMA_30426_misf -> KLMA_30426_misf2 in the endoplasmic reticulum. KLMA_30426_cycle_accumulation, no gene assigned.
- KLMA_30426[Golgi] -> KLMA 30426 mature[Golgi] in the Golgi. KLMA_30426 Mature, no gene assigned.
- KLMA_30426_mature -> KLMA_30426_folding in the endoplasmic reticulum. KLMA_30426_mature_GLER3_final demand, no gene assigned.
- KLMA_30430_M9_misf -> KLMA_30430_M9_misf_G1 in the endoplasmic reticulum. KLMA 30430 M9 ERAD2B, no gene assigned.
- KLMA_30430_M9_misf_G3 -> KLMA_30430_M9_misf_G4 in the endoplasmic reticulum. KLMA 30430 M9 GPImisfoldII, no gene assigned.
- KLMA_30430_M9_misf_G4 -> KLMA_30430_M9_misf_G5 in the endoplasmic reticulum. KLMA 30430 M9 sec Cue1p Ubc6p Ubc7p Hrd1p Hrd3p Der1p complex, no gene assigned.
- KLMA_30430_M9_misf_G4 -> KLMA_30430_M9_misf_G5 in the endoplasmic reticulum. KLMA 30430 M9 ERADM2 sec Cue1p Ubc6p Ubc7p Doa10p complex, no gene assigned.
- KLMA 30430 misfolding -> KLMA 30430 subunit in the cytoplasm. KLMA_30430_degradation_misfolding_c, no gene assigned.
- 413 ATP + 413 H2O + KLMA 30430 subunit -> 413 H+ + 413 ADP + 413 phosphate + 12 L-glycine + 16 L-serine + 20 L-glutamate + 12 L-glutamine + 14 L-aspartate + 14 L-alanine + 8 L-asparagine + 15 L-arginine + 21 L-threonine + 5 L-cysteine + 8 L-tryptophan + 7 L-methionine + 34 L-leucine + 25 L-valine + 15 L-isoleucine + 24 L-lysine + 13 L-proline + 15 L-histidine + 25 L-phenylalanine + 16 L-tyrosine in the cytoplasm. r_KLMA_30430_subunit_degradation, no gene assigned.
- KLMA_30430_M9_misf -> KLMA_30430_M9_misf2 in the endoplasmic reticulum. KLMA 30430 M9 cycle accumulation, no gene assigned.
- GDP-alpha-D-mannose[Golgi] + KLMA 30430 M8[Golgi] -> GDP[Golgi] + KLMA 30430 M8 GNG G1[Golgi] in the Golgi. KLMA 30430 M8 GLNG Golgi N linked glycosylation I sec Och1p complex, no gene assigned.
- GDP-alpha-D-mannose[Golgi] + KLMA 30430 M8 GNG G1[Golgi] -> GDP[Golgi] + KLMA 30430 M8 GNG G2[Golgi] in the Golgi. KLMA 30430 M8 GLNG Golgi N linked glycosylation II sec MPOLI complex, no gene assigned.
- 7.8 GDP-alpha-D-mannose[Golgi] + KLMA 30430 M8 GNG G2[Golgi] -> 7.8 GDP[Golgi] + KLMA 30430 M8 GNG G3[Golgi] in the Golgi. KLMA 30430 M8 GLNG Golgi N linked glycosylation III sec MPoLII complex, no gene assigned.
- GDP-alpha-D-mannose[Golgi] + KLMA 30430 M8 GNG G3[Golgi] -> GDP[Golgi] + KLMA 30430 M8 GNG G4[Golgi] in the Golgi. KLMA 30430 M8 GLNG Golgi N linked glycosylation II sec Mnn1p Mnn2p Mnn5p complex, no gene assigned.
- KLMA 30430 M8 GNG G4[Golgi] -> KLMA 30430 M8 GNG G4 mature[Golgi] in the Golgi. KLMA_30430_M8_GNG_G4 Mature, no gene assigned.
- KLMA_30430_mature -> KLMA_30430_folding in the endoplasmic reticulum. KLMA_30430_M8_GNG_G4_mature_GLER3_final demand, no gene assigned.
- KLMA_30456_OG_M1_misf -> KLMA_30456_OG_M1_misf_G1 in the endoplasmic reticulum. KLMA 30456 OG M1 ERAD2B, no gene assigned.
- KLMA_30456_OG_M1_misf_G1 -> KLMA_30456_OG_M1_misf_G2 in the endoplasmic reticulum. KLMA_30456_OG_M1_ER no real function3, no gene assigned.
- KLMA_30456_OG_M1_misf_G2 -> KLMA_30456_OG_M1_misf_G3 in the endoplasmic reticulum. KLMA_30456_OG_M1_ER no real function4, no gene assigned.
- KLMA_30456_OG_M1_misf_G3 -> KLMA_30456_OG_M1_misf_G4 in the endoplasmic reticulum. KLMA 30456 OG M1 GPImisfoldII, no gene assigned.
- KLMA_30456_OG_M1_misf_G4 -> KLMA_30456_OG_M1_misf_G5 in the endoplasmic reticulum. KLMA 30456 OG M1 sec Cue1p Ubc6p Ubc7p Hrd1p Hrd3p Der1p complex, no gene assigned.
- KLMA_30456_OG_M1_misf_G4 -> KLMA_30456_OG_M1_misf_G5 in the endoplasmic reticulum. KLMA 30456 OG M1 ERADM2 sec Cue1p Ubc6p Ubc7p Doa10p complex, no gene assigned.
- KLMA 30456 misfolding -> KLMA 30456 subunit in the cytoplasm. KLMA_30456_degradation_misfolding_c, no gene assigned.
- 847 ATP + 847 H2O + KLMA 30456 subunit -> 847 H+ + 847 ADP + 847 phosphate + 19 L-glycine + 61 L-serine + 56 L-glutamate + 22 L-glutamine + 55 L-aspartate + 37 L-alanine + 15 L-asparagine + 21 L-arginine + 34 L-threonine + 4 L-cysteine + 7 L-tryptophan + 7 L-methionine + 59 L-leucine + 51 L-valine + 40 L-isoleucine + 59 L-lysine + 38 L-proline + 17 L-histidine + 27 L-phenylalanine + 24 L-tyrosine in the cytoplasm. r_KLMA_30456_subunit_degradation, no gene assigned.
- KLMA_30456_OG_M1_misf -> KLMA_30456_OG_M1_misf2 in the endoplasmic reticulum. KLMA 30456 OG M1 cycle accumulation, no gene assigned.
- 12 GDP-alpha-D-mannose[Golgi] + KLMA 30456 OG M1[Golgi] -> 12 GDP[Golgi] + KLMA 30456 OG M1 GOG G1[Golgi] in the Golgi. KLMA 30456 OG M1 GLOG Golgi O linked manosylation I sec Kre2p ktr1p ktr3p complex, no gene assigned.
- 8 GDP-alpha-D-mannose[Golgi] + KLMA 30456 OG M1 GOG G1[Golgi] -> 8 GDP[Golgi] + KLMA 30456 OG M1 GOG G2[Golgi] in the Golgi. KLMA 30456 OG M1 GLOG Golgi O linked manosylation II sec Mnn1p complex, no gene assigned.
- KLMA 30456 OG M1 GOG G2[Golgi] -> KLMA 30456 OG M1 GOG G2 mature[Golgi] in the Golgi. KLMA_30456_OG_M1_GOG_G2 Mature, no gene assigned.
- KLMA_30456_mature -> KLMA_30456_folding in the endoplasmic reticulum. KLMA_30456_OG_M1_GOG_G2_mature_GLER3_final demand, no gene assigned.
- KLMA_30461_misf -> KLMA_30461_misf_G1 in the endoplasmic reticulum. KLMA_30461_ERAD2B, no gene assigned.
- KLMA_30461_misf_G1 -> KLMA_30461_misf_G2 in the endoplasmic reticulum. KLMA_30461_ER no real function3, no gene assigned.
- KLMA_30461_misf_G2 -> KLMA_30461_misf_G3 in the endoplasmic reticulum. KLMA_30461_ER no real function4, no gene assigned.
- KLMA_30461_misf_G3 -> KLMA_30461_misf_G4 in the endoplasmic reticulum. KLMA 30461 GPImisfoldII, no gene assigned.
- KLMA_30461_misf_G4 -> KLMA_30461_misf_G5 in the endoplasmic reticulum. KLMA 30461 sec Cue1p Ubc6p Ubc7p Hrd1p Hrd3p Der1p complex, no gene assigned.
- KLMA_30461_misf_G4 -> KLMA_30461_misf_G5 in the endoplasmic reticulum. KLMA_30461_ERADM2_sec_Cue1p_Ubc6p_Ubc7p_Doa10p_complex, no gene assigned.
- KLMA 30461 misf G6 -> KLMA 30461 misfolding in the cytoplasm. KLMA 30461 ERAD sec Dsk2p Rad23p Uba1p complex, no gene assigned.
- KLMA 30461 misfolding -> KLMA 30461 subunit in the cytoplasm. KLMA_30461_degradation_misfolding_c, no gene assigned.
- 583 ATP + 583 H2O + KLMA 30461 subunit -> 583 H+ + 583 ADP + 583 phosphate + 25 L-glycine + 28 L-serine + 22 L-glutamate + 13 L-glutamine + 20 L-aspartate + 28 L-alanine + 21 L-asparagine + 23 L-arginine + 29 L-threonine + 9 L-cysteine + 4 L-tryptophan + 15 L-methionine + 42 L-leucine + 45 L-valine + 33 L-isoleucine + 23 L-lysine + 13 L-proline + 17 L-histidine + 19 L-phenylalanine + 21 L-tyrosine in the cytoplasm. r_KLMA_30461_subunit_degradation, no gene assigned.
- KLMA_30461_misf -> KLMA_30461_misf2 in the endoplasmic reticulum. KLMA_30461_cycle_accumulation, no gene assigned.
- KLMA_30461[Golgi] -> KLMA 30461 mature[Golgi] in the Golgi. KLMA_30461 Mature, no gene assigned.
- KLMA_30461_mature -> KLMA_30461_folding in the endoplasmic reticulum. KLMA_30461_mature_GLER3_final demand, no gene assigned.
- KLMA_30468_misf -> KLMA_30468_misf_G1 in the endoplasmic reticulum. KLMA_30468_ERAD2B, no gene assigned.
- KLMA_30468_misf_G1 -> KLMA_30468_misf_G2 in the endoplasmic reticulum. KLMA_30468_ER no real function3, no gene assigned.
- KLMA_30468_misf_G2 -> KLMA_30468_misf_G3 in the endoplasmic reticulum. KLMA_30468_ER no real function4, no gene assigned.